Cardiolipin Biosynthesis CL(18:2(9Z,12Z)/18:1(9Z)/16:0/22:5(4Z,7Z,10Z,13Z,16Z)) (PW300813)

Organism: Mus musculus
Category: Metabolic
Propagated by homology from PW219102

Description:
Cardiolipin (CL) is an important component of the inner mitochondrial membrane where it constitutes about 20% of the total lipid composition. It is essential for the optimal function of numerous enzymes that are involved in mitochondrial energy metabolism (Wikipedia). Cardiolipin biosynthesis occurs mainly in the mitochondria, but there also exists an alternative synthesis route for CDP-diacylglycerol that takes place in the endoplasmic reticulum. This second route may supplement this pathway. All membrane-localized enzymes are coloured dark green in the image. First, dihydroxyacetone phosphate (or glycerone phosphate) from glycolysis is used by the cytosolic enzyme glycerol-3-phosphate dehydrogenase [NAD(+)] to synthesize sn-glycerol 3-phosphate. Second, the mitochondrial outer membrane enzyme glycerol-3-phosphate acyltransferase esterifies an acyl-group to the sn-1 position of sn-glycerol 3-phosphate to form 1-acyl-sn-glycerol 3-phosphate (lysophosphatidic acid or LPA). Third, the enzyme 1-acyl-sn-glycerol-3-phosphate acyltransferase converts LPA into phosphatidic acid (PA or 1,2-diacyl-sn-glycerol 3-phosphate) by esterifying an acyl-group to the sn-2 position of the glycerol backbone. PA is then transferred to the inner mitochondrial membrane to continue cardiolipin synthesis. Fourth, magnesium-dependent phosphatidate cytidylyltransferase catalyzes the conversion of PA into CDP-diacylglycerol. Fifth, CDP-diacylglycerol--glycerol-3-phosphate 3-phosphatidyltransferase synthesizes phosphatidylglycerophosphate (PGP). Sixth, phosphatidylglycerophosphatase and protein-tyrosine phosphatase dephosphorylates PGP to form phosphatidylglycerol (PG). Last, cardiolipin synthase catalyzes the synthesis of cardiolipin by transferring a phosphatidyl group from a second CDP-diacylglycerol to PG. It requires a divalent metal cation cofactor.

Reactions among these elements:
1. Dihydroxyacetone phosphate + NADH => Glycerol 3-phosphate + NAD; catalyst: Glycerol-3-phosphate dehydrogenase [NAD(+)], cytoplasmic (Gpd1)
2. Linoleoyl-CoA + Glycerol 3-phosphate => Coenzyme A + LysoPA(18:2(9Z,12Z)/0:0); catalyst: Glycerol-3-phosphate acyltransferase (Gpam), glycerol-3-phosphate acyltransferase
3. LysoPA(18:2(9Z,12Z)/0:0) + Oleoyl-CoA => PA(18:2(9Z,12Z)/18:1(9Z)) + Coenzyme A; catalyst: 1-Acyl-sn-glycerol-3-phosphate acyltransferase epsilon (Agpat5)
4. Cytidine triphosphate + PA(18:2(9Z,12Z)/18:1(9Z)) => Pyrophosphate + CDP-DG(18:2(9Z,12Z)/18:1(9Z)); catalyst: Phosphatidate cytidylyltransferase 2 (Cds2)
5. CDP-DG(18:2(9Z,12Z)/18:1(9Z)) + Glycerol 3-phosphate => PGP(18:2(9Z,12Z)/18:1(9Z)) + Cytidine monophosphate; catalyst: CDP-diacylglycerol--glycerol-3-phosphate 3-phosphatidyltransferase, mitochondrial (Pgs1)

Proteins:
Glycerol-3-phosphate dehydrogenase [NAD(+)], cytoplasmic (Gpd1, P13707); Glycerol-3-phosphate dehydrogenase [NAD(+)], cytoplasmic (Gpd1, Q5DTS5); 1-Acyl-sn-glycerol-3-phosphate acyltransferase epsilon (Agpat5, Q9D1E8); 1-acyl-sn-glycerol-3-phosphate acyltransferase epsilon (Agpat5, Q8CGN6); Phosphatidate cytidylyltransferase 2 (Cds2, Q99L43); Phosphatidate cytidylyltransferase 2 (Cds2, Q6NSU1); CDP-diacylglycerol--glycerol-3-phosphate 3-phosphatidyltransferase, mitochondrial (Pgs1, Q8BHF7); CDP-diacylglycerol--glycerol-3-phosphate 3-phosphatidyltransferase, mitochondrial (Pgs1, Q8R4R7); Phosphatidylglycerophosphatase and protein-tyrosine phosphatase 1 (Ptpmt1, Q66GT5); Phosphatidylglycerophosphatase and protein-tyrosine phosphatase 1 (Ptpmt1, Q9D622); Glycerol-3-phosphate acyltransferase; Cardiolipin synthase

Genes in the diagram:
Gpam, Crls1

Metabolites:
CDP-DG(16:0/22:5(4Z,7Z,10Z,13Z,16Z)); CDP-DG(18:2(9Z,12Z)/18:1(9Z)); Coenzyme A; Cytidine monophosphate; Cytidine triphosphate; Dihydroxyacetone phosphate; Glycerol 3-phosphate; Hydrogen Ion; Linoleoyl-CoA; LysoPA(18:2(9Z,12Z)/0:0); NAD; NADH; Oleoyl-CoA; PA(18:2(9Z,12Z)/18:1(9Z)); PG(16:0/16:0); PGP(18:2(9Z,12Z)/18:1(9Z)); Phosphate; Pyrophosphate; Water